One subsystem of Gut microbiome atlas model msp_0359, a genome-scale metabolic model of Mitsuokella jalaludinii (metagenomic species pangenome msp_0359): 3 reactions.
The model file names no subsystems; reactions are grouped by the subsystem or pathway that their identifiers have in BiGG, VMH, KEGG or MetaCyc, so a group may be only a fragment of its pathway.

1. L-Phenylalanine:2-oxoglutarate aminotransferase, EC 2.6.1.1, 2.6.1.1, 2.6.1.9, 2.6.1.5, 2.6.1.57, 2.6.1.58, 2.6.1.9
   2-Oxoglutarate + L-Phenylalanine <=> L-Glutamate + Phenylpyruvate  (cytosol)

2. S-Adenosyl-L-methionine:caffeoyl-CoA 3-O-methyltransferase, EC 2.1.1.104
   S-Adenosyl-L-methionine + Caffeoyl-CoA => S-Adenosyl-homocysteine + H+ + Feruloyl-CoA  (cytosol)

3. Phenylacetate:CoA ligase, EC 6.2.1.30
   ATP + CoA + PACT => PPi + AMP + Phenylacetyl-CoA  (cytosol)

Subsystem: Phenylalanine metabolism